Carbapenem biosynthesis - Escherichia coli APEC O1 (APEC)
KEGG pathway ecv00332
Organism: Escherichia coli APEC O1 (APEC) (Prokaryotes > Bacteria > Enterobacteria > Escherichia)
The steps and any description are KEGG's general ones. This genome's genes are matched to them by orthology.
Class: Metabolism > Biosynthesis of other secondary metabolites

Carbapenems are broad-spectrum beta-lactam antibiotics, which are often considered as the antibiotics of last resort. A naturally occurring carbapenem, thienamycin, was first discovered in Streptomyces cattleya. This diagram shows how a simple carbapenem, carbapenem-3-carboxylate, is synthesized from malonyl-CoA and pyrroline-5-carboxylate. For structurally complex carbapenems, such as thienamycin, olivanic acid, epi-thienamycin and carbapenems of the OA-6129 group, uncertainty remains about the mechanism and timing for the inversion of the C-5 carbapenam bridgehead, the desaturation of the C-2/C-3 bond and the attachment of the C-2 and C-6 side chains.

[Reactions]
* L-Glutamate => L-Glutamyl 5-phosphate. ATP + L-Glutamate <=> ADP + L-Glutamyl 5-phosphate (R00239, EC 2.7.2.11). Catalysed by glutamate 5-kinase: proB (APECO1_1727).
* L-Glutamyl 5-phosphate => L-Glutamate 5-semialdehyde. L-Glutamate 5-semialdehyde + Orthophosphate + NADP+ <=> L-Glutamyl 5-phosphate + NADPH + H+ (R03313, EC 1.2.1.41). Catalysed by glutamate-5-semialdehyde dehydrogenase: proA (APECO1_1726).

[Compounds on the reference map, across all species]
CoA; L-Glutamate; Malonyl-CoA; L-Cysteine; L-Proline; Pantetheine; Pantetheine 4'-phosphate; L-Glutamate 5-semialdehyde; L-Glutamyl 5-phosphate; (S)-1-Pyrroline-5-carboxylate; Thienamycin; (5R)-Carbapen-2-em-3-carboxylate; Epithienamycin E; (2S,5S)-trans-Carboxymethylproline; (3S,5S)-Carbapenam-3-carboxylic acid; 8-Dehydroxythienamycin; Northienamycin; OA-6129 B1; OA-6129 B2; N-Acetylthienamycin; Epithienamycin F; OA-6129 A; OA-6129 C; MM 4550; Deacetylepithienamycin F; C20817; C20818; C20819; 2,3-Dihydrothienamycin; C20821; C20822; C20823

[Related pathways]
* Arginine and proline metabolism
